Glycolysis / Gluconeogenesis in Desulfovibrio vulgaris (strain RCH1)
Subsystem of Path2Models BMID000000142578, a genome-scale metabolic model of Desulfovibrio vulgaris (strain RCH1). It holds 36 reactions and 53 genes.
The model assigns no subsystems; reactions are grouped by the KEGG pathway of their KEGG reaction, so a group may be only a fragment of its pathway. Arrows are two-way because the pipeline did not curate directions.

- D-fructofuranose 1,6-bisphosphate(4-) <-> D-glyceraldehyde 3-phosphate + glycerone phosphate in the intracellular. D-fructose-1,6-bisphosphate D-glyceraldehyde-3-phosphate-lyase (glycerone-phosphate-forming) (EC 4.1.2.13), encoded by Deval_0421 or Deval_1992.
- H(+) + NADH(2-) + 3-phosphonato-D-glyceroyl phosphate(4-) <-> D-glyceraldehyde 3-phosphate + NAD(+) + phosphate in the intracellular. D-glyceraldehyde-3-phosphate:NAD+ oxidoreductase (phosphorylating) (EC 1.2.1.12, 1.2.1.13, 1.2.1.59), encoded by Deval_0517 or Deval_1993.
- glycerone phosphate <-> D-glyceraldehyde 3-phosphate in the intracellular. D-glyceraldehyde-3-phosphate aldose-ketose-isomerase (EC 5.3.1.1), encoded by Deval_1615.
- 2 H(+) + 3-phospho-D-glycerate + 2 reduced ferredoxin <-> 2 oxidized ferredoxin + H2O + D-glyceraldehyde 3-phosphate in the intracellular. D-glyceraldehyde-3-phosphate:ferredoxin oxidoreductase (EC 1.2.7.5, 1.2.7.6), encoded by Deval_0631 or Deval_1088.
- H(+) + 3-phosphonato-D-glyceroyl phosphate(4-) + NADPH <-> NADP(+) + D-glyceraldehyde 3-phosphate + phosphate in the intracellular. D-glyceraldehyde-3-phosphate:NADP+ oxidoreductase (phosphorylating) (EC 1.2.1.13, 1.2.1.59), encoded by Deval_0517 or Deval_1993.
- H2O + NADP(+) + D-glyceraldehyde 3-phosphate <-> 2 H(+) + 3-phospho-D-glycerate + NADPH in the intracellular. D-glyceraldehyde 3-phosphate:NADP+ oxidoreductase (EC 1.2.1.9), encoded by Deval_0631 or Deval_1088.
- 3-phospho-D-glycerate <-> 2-phospho-D-glycerate in the intracellular. 2-Phospho-D-glycerate 2,3-phosphomutase (EC 5.4.2.1, 5.4.2.4), encoded by Deval_0819 or Deval_1675 or Deval_1744 or Deval_2711.
- H2O + phosphoenolpyruvate <-> 2-phospho-D-glycerate in the intracellular. 2-phospho-D-glycerate hydro-lyase (phosphoenolpyruvate-forming) (EC 4.2.1.11), encoded by Deval_0292.
- 3-phosphonato-D-glyceroyl phosphate(4-) + ADP <-> 3-phospho-D-glycerate + ATP in the intracellular. ATP:3-phospho-D-glycerate 1-phosphotransferase (EC 2.7.2.3), encoded by Deval_2333.
- H(+) + NADPH + acetaldehyde <-> ethanol + NADP(+) in the intracellular. Ethanol:NADP+ oxidoreductase (EC 1.1.1.1, 1.1.1.184, 1.1.1.191, 1.1.1.2, 1.1.1.21, 1.1.1.215, 1.1.1.263, 1.1.1.265, 1.1.1.283, 1.1.1.71, 1.1.1.72, 1.1.1.79, 1.1.1.91), encoded by Deval_2226.
- H(+) + NADH(2-) + acetaldehyde <-> ethanol + NAD(+) in the intracellular. ethanol:NAD+ oxidoreductase (EC 1.1.1.1, 1.1.1.6, 1.1.1.71, 1.1.1.78), encoded by Deval_2226.
- 2 H(+) + 2 ferrocytochrome c + acetaldehyde <-> 2 ferricytochrome c + ethanol in the intracellular. ethanol:cytochrome c oxidoreductase (EC 1.1.2.8), encoded by Deval_2226.
- 2 H(+) + 2 a reduced cytochrome cL + acetaldehyde <-> ethanol + 2 Cytochrome cL in the intracellular. ethanol:cytochrome c oxidoreductase (EC 1.1.2.7), encoded by Deval_2226.
- H(+) + NADH(2-) + pyruvate <-> (S)-lactate + NAD(+) in the intracellular. (S)-Lactate:NAD+ oxidoreductase (EC 1.1.1.27), encoded by Deval_0552.
- H(+) + NADH(2-) + Enzyme N6-(lipoyl)lysine <-> dihydrolipoylprotein + NAD(+) in the intracellular. enzyme N6-(dihydrolipoyl)lysine:NAD+ oxidoreductase (EC 1.8.1.4), encoded by Deval_1864 or Deval_1364 or Deval_1365 or Deval_1366 or Deval_1367 or Deval_1724 or Deval_1725 or Deval_3088 or Deval_3089 or Deval_3090 or Deval_3091.
- dihydrolipoylprotein + acetyl-CoA(4-) <-> CoA + [Dihydrolipoyllysine-residue acetyltransferase] S-acetyldihydrolipoyllysine in the intracellular. acetyl-CoA:enzyme N6-(dihydrolipoyl)lysine S-acetyltransferase (EC 2.3.1.12), encoded by Deval_1864.
- H(+) + [Dihydrolipoyllysine-residue acetyltransferase] S-acetyldihydrolipoyllysine + Thiamine diphosphate <-> 2-Hydroxyethyl-ThPP + Enzyme N6-(lipoyl)lysine in the intracellular. R03270 (EC 1.2.4.1), encoded by Deval_1864.
- H(+) + H(+) + pyruvate + Thiamine diphosphate <-> CO(2) + 2-Hydroxyethyl-ThPP in the intracellular. pyruvate:thiamin diphosphate acetaldehydetransferase (decarboxylating) (EC 1.2.4.1, 2.2.1.6, 4.1.1.1), encoded by Deval_0326 or Deval_0327 or Deval_0572 or Deval_1271 or Deval_1272 or Deval_3043 or Deval_1864.
- H(+) + CO(2) + reduced ferredoxin + acetyl-CoA(4-) <-> CoA + oxidized ferredoxin + pyruvate in the intracellular. pyruvate:ferredoxin 2-oxidoreductase (CoA-acetylating) (EC 1.2.7.-, 1.2.7.1), encoded by Deval_1864 or Deval_2110 or Deval_2606 or Deval_2796.
- pyruvate + ATP <-> H(+) + ADP + phosphoenolpyruvate in the intracellular. ATP:pyruvate 2-O-phosphotransferase (EC 2.7.1.40), encoded by Deval_2319 or Deval_2163 or Deval_0177 or Deval_0220 or Deval_1472 or Deval_2530 or Deval_2970 or Deval_2993.
- H(+) + D-fructofuranose 1,6-bisphosphate(4-) + ADP <-> ATP + beta-D-fructofuranose 6-phosphate(2-) in the intracellular. ATP:D-fructose-6-phosphate 1-phosphotransferase (EC 2.7.1.11), encoded by Deval_1913 or Deval_1464 or Deval_1755.
- H2O + D-fructofuranose 1,6-bisphosphate(4-) <-> beta-D-fructofuranose 6-phosphate(2-) + phosphate in the intracellular. D-Fructose-1,6-bisphosphate 1-phosphohydrolase (EC 3.1.3.11), encoded by Deval_1464 or Deval_1755 or Deval_1913.
- beta-D-fructofuranose 6-phosphate(2-) <-> alpha-D-glucose 6-phosphate(2-) in the intracellular. alpha-D-Glucose 6-phosphate ketol-isomerase (EC 5.3.1.9), encoded by Deval_2978.
- alpha-D-glucose 6-phosphate(2-) <-> alpha-D-glucose 1-phosphate(2-) in the intracellular. alpha-D-Glucose 1-phosphate 1,6-phosphomutase (EC 5.4.2.10, 5.4.2.2, 5.4.2.5, 5.4.2.6, 5.4.2.8), encoded by Deval_0629 or Deval_1859.
- alpha-D-glucose 6-phosphate(2-) <-> beta-D-glucose 6-phosphate(2-) in the intracellular. alpha-D-Glucose 6-phosphate ketol-isomerase (EC 5.1.3.15, 5.3.1.9), encoded by Deval_2978.
- beta-D-fructofuranose 6-phosphate(2-) <-> beta-D-glucose 6-phosphate(2-) in the intracellular. D-glucose-6-phosphate aldose-ketose-isomerase (EC 5.3.1.9), encoded by Deval_2978.
- H(+) + beta-D-glucose 6-phosphate(2-) + ADP <-> beta-D-glucose + ATP in the intracellular. ATP:beta-D-glucose 6-phosphotransferase (EC 2.7.1.1, 2.7.1.2), encoded by Deval_0954.
- beta-D-glucose + an oligophosphate <-> an oligophosphate + beta-D-glucose 6-phosphate(2-) in the intracellular. Polyphosphate:D-glucose 6-phosphotransferase (EC 2.7.1.63), encoded by Deval_0954.
- an oligophosphate + alpha-D-glucose <-> an oligophosphate + alpha-D-glucose 6-phosphate(2-) in the intracellular. Polyphosphate:D-glucose 6-phosphotransferase (EC 2.7.1.63), encoded by Deval_0954.
- H(+) + alpha-D-glucose 6-phosphate(2-) + ADP <-> ATP + alpha-D-glucose in the intracellular. ATP:alpha-D-glucose 6-phosphotransferase (EC 2.7.1.1, 2.7.1.2), encoded by Deval_0954.
- H2O + alpha-D-glucose 6-phosphate(2-) <-> phosphate + alpha-D-glucose in the intracellular. alpha-D-Glucose 6-phosphate phosphohydrolase (EC 3.1.3.9), encoded by Deval_0954.
- H(+) + AMP + alpha-D-glucose 6-phosphate(2-) <-> ADP + alpha-D-glucose in the intracellular. ADP:D-glucose 6-phosphotransferase (EC 2.7.1.147), encoded by Deval_0954.
- H(+) + AMP + beta-D-glucose 6-phosphate(2-) <-> beta-D-glucose + ADP in the intracellular. ADP:D-glucose 6-phosphotransferase (EC 2.7.1.147), encoded by Deval_0954.
- H(+) + AMP + D-fructofuranose 1,6-bisphosphate(4-) <-> ADP + beta-D-fructofuranose 6-phosphate(2-) in the intracellular. ADP:D-fructose-6-phosphate 1-phosphotransferase (EC 2.7.1.146), encoded by Deval_1464 or Deval_1755 or Deval_1913.
- diphosphate(3-) + AMP + acetyl-CoA(4-) <-> CoA + acetate + ATP in the intracellular. Acetate:CoA ligase (AMP-forming) (EC 6.2.1.1), encoded by Deval_0689 or Deval_2095 or Deval_2742.
- CoA + acetate + ATP <-> acetyl-CoA(4-) + ADP + phosphate in the intracellular. Acetate:CoA ligase (ADP-forming) (EC 6.2.1.13), encoded by Deval_0689 or Deval_2095 or Deval_2742.

Genes: Deval_0421, Deval_1992, Deval_2226, Deval_0552, Deval_2319, Deval_2163, Deval_0177, Deval_0220, Deval_1472, Deval_2530, Deval_2970, Deval_2993, Deval_0292, Deval_0819, Deval_1675, Deval_1744, Deval_2711, Deval_0517, Deval_1993, Deval_1615, Deval_1913, Deval_1464, Deval_1755, Deval_2978, Deval_0629, Deval_1859, Deval_0954, Deval_1864, Deval_1364, Deval_1365, Deval_1366, Deval_1367, Deval_1724, Deval_1725, Deval_3088, Deval_3089, Deval_3090, Deval_3091, Deval_2333, Deval_0631, Deval_1088, Deval_0689, Deval_2095, Deval_2742, Deval_0326, Deval_0327, Deval_0572, Deval_1271, Deval_1272, Deval_3043, Deval_2110, Deval_2606, Deval_2796